AGORA 1.03 Pseudomonas monteilii QM: Methionine and cysteine metabolism
Organism: Pseudomonas monteilii QM
25 reactions and 36 genes.

1. Methyltransferase (5MTHCYST)
   5 Methyltetrahydropteroyltri L glutamate + S-Adenosyl-L-homocysteine + H+ <=> S-Adenosyl-L-methionine + Tetrahydropteroyltri L glutamate  (cytosol)
   Genes: g.24403.CDS.2051 or g.24403.CDS.3659

2. Adenosylhomocysteinase (AHC)
   S-Adenosyl-L-homocysteine + H2O <=> Adenosine + L-homocysteine  (cytosol)
   Genes: ((g.24403.CDS.1050)) or ((g.24403.CDS.4876 or g.24403.CDS.4014 or g.24403.CDS.3526))

3. O-Acetyl-L-homoserine acetate-lyase (AHSERL3)
   O-Acetyl-L-homoserine + Reduced thioredoxin + thiosulfate(2-) <=> acetate + H+ + L-homocysteine + Sulfite + Oxidized thioredoxin  (cytosol)
   Genes: 1123524.3.peg.116 or 1123524.3.peg.136 or 1123524.3.peg.2300 or 1123524.3.peg.5225 or 1123524.3.peg.859

4. cysteine synthase (Thiosulfate) (CYSS3r)
   O-Acetyl-L-serine + Reduced thioredoxin + thiosulfate(2-) <=> acetate + L-cysteine + H+ + Sulfite + Oxidized thioredoxin  (cytosol)
   Genes: 1123524.3.peg.2942 or 1123524.3.peg.4771 or 1123524.3.peg.882

5. Cysteine Desulfhydrase (CYSDS), EC 4.4.1.1, 4.4.1.28, 4.4.1.8
   L-cysteine + H2O => Hydrogen sulfide + Ammonium + pyruvate  (cytosol)
   Genes: g.24403.CDS.804

6. O-acetylhomoserine (thiol)-lyase (AHSERL2), EC 2.5.1.49
   O-Acetyl-L-homoserine + Hydrogen sulfide => acetate + H+ + L-homocysteine  (cytosol)
   Genes: 1123524.3.peg.116 or 1123524.3.peg.136 or 1123524.3.peg.2300 or 1123524.3.peg.5225 or 1123524.3.peg.859

7. Methionine Synthase (METS), EC 2.1.1.13
   5-Methyltetrahydrofolate + L-homocysteine => H+ + L-methionine + 5,6,7,8-Tetrahydrofolate  (cytosol)
   Genes: 1123524.3.peg.3937

8. Methionine Adenosyltransferase (METAT), EC 2.5.1.6
   ATP + H2O + L-methionine => S-Adenosyl-L-methionine + phosphate + Diphosphate  (cytosol)
   Genes: g.24403.CDS.1792

9. 5 methyltetrahydropteroyltriglutamate homocysteine S methyltransferase (MTHPTGHM)
   5 Methyltetrahydropteroyltri L glutamate + L-homocysteine => L-methionine + Tetrahydropteroyltri L glutamate  (cytosol)
   Genes: 1123524.3.peg.2613 or 1123524.3.peg.3477

10. cysteine synthase (CYSS), EC 2.5.1.47, 2.5.1.65
   O-Acetyl-L-serine + Hydrogen sulfide => acetate + L-cysteine + H+  (cytosol)
   Genes: 1123524.3.peg.2942 or 1123524.3.peg.4771 or 1123524.3.peg.882

11. O-Acetyl-L-homoserine succinate-lyase (adding cysteine) (METB1), EC 2.5.1.48
   O-Acetyl-L-homoserine + L-cysteine => acetate + L-cystathionine + H+  (cytosol)
   Genes: 1123524.3.peg.2518

12. Cystathionine G-Lyase (CYSTGL), EC 4.4.1.1
   L-cystathionine + H2O => 2-Oxobutanoate + L-cysteine + Ammonium  (cytosol)
   Genes: g.24403.CDS.804

13. O-succinylhomoserine lyase (elimination), reversible (SHSL4r), EC 2.5.1.48, 4.2.99.9, 4.3.1
   H2O + O-Succinyl-L-homoserine <=> 2-Oxobutanoate + H+ + Ammonium + Succinate  (cytosol)
   Genes: g.24403.CDS.2396

14. O-succinylhomoserine lyase reversible (SHSL1r)
   L-cysteine + O-Succinyl-L-homoserine <=> L-cystathionine + H+ + Succinate  (cytosol)
   Genes: 1123524.3.peg.2518

15. O-succinylhomoserine lyase (H2S), irreversible (SHSL2), EC 2.5.1.-, 2.5.1.48
   Hydrogen sulfide + O-Succinyl-L-homoserine => H+ + L-homocysteine + Succinate  (cytosol)
   Genes: 1123524.3.peg.2518

16. sulfite reductase (NADPH2) (SULR), EC 1.8.1.2
   3 H2O + Hydrogen sulfide + 3 NADP+ <=> 5 H+ + 3 NADPH + Sulfite  (cytosol)
   Genes: g.24403.CDS.3522

17. S-adenosylhomocysteine nucleosidase reversible (AHCYSNS_r), EC 3.2.2.9
   S-Adenosyl-L-homocysteine + H2O <=> Adenine + S-Ribosyl-L-homocysteine  (cytosol)
   Genes: (g.24403.CDS.4848) and (g.24403.CDS.4848)

18. S-ribosylhomocysteine cleavage enzyme (RHCCE), EC 4.4.1.21
   S-Ribosyl-L-homocysteine => 4,5-dihydroxy-2,3-pentanedione + L-homocysteine  (cytosol)

19. Acireductone Dixoygenase 1 (Homo Sapiens) (DKMPPD2)
   1,2-Dihydroxy-5-(methylthio)pent-1-en-3-one + O2 => 2-keto-4-methylthiobutyrate + Formate + H+  (cytosol)
   Genes: g.24403.CDS.4745

20. homoserine O-trans-acetylase (HSERTA), EC 2.3.1.31
   Acetyl-CoA + L-homoserine <=> O-Acetyl-L-homoserine + CoA  (cytosol)
   Genes: 1123524.3.peg.1520

21. 3-Mercaptolactate:NAD+ Oxidoreductase (MCLOR)
   3-Mercaptolactate + NAD+ <=> H+ + 3-mercaptopyruvate + NADH  (cytosol)
   Genes: g.24403.CDS.1992

22. 3-Mercaptopyruvate Sulfurtransferase (MCPST), EC 2.8.1.2
   hydrogen cyanide + 3-mercaptopyruvate => H+ + pyruvate + thiocyanate  (cytosol)
   Genes: g.24403.CDS.3744

23. RE3009C
   Phosphoadenosine phosphosulfate + Reduced thioredoxin => 2 H+ + adenosine 3,5-bismonophosphate(4-) + Sulfite + Oxidized thioredoxin  (cytosol)
   Genes: (g.24403.CDS.3651) and (g.24403.CDS.3651)

24. Serine acetyltransferase (EC 2.3.1.30) (SERATi)
   Acetyl-CoA + L-serine => O-Acetyl-L-serine + CoA  (cytosol)
   Genes: 1123524.3.peg.2338 or 1123524.3.peg.3651 or 1123524.3.peg.3809 or 1123524.3.peg.4563 or 1123524.3.peg.5178

25. L-Serine Ammonia-Lyase Ec:4.3.1.17 (r0060)
   L-serine => Ammonium + pyruvate  (cytosol)
   Genes: g.24403.CDS.4708 or g.24403.CDS.2251 or g.24403.CDS.3717